Metabolic pathways - Pyrococcus sp. NA2 (part 2 of 4)
KEGG pathway pyn01100
Organism: Pyrococcus sp. NA2 (Prokaryotes > Archaea > Methanobacteriota > Pyrococcus)
The steps and any description are KEGG's general ones. This genome's genes are matched to them by orthology.

Thiamine salvage pathway, HMP/HET => TMP (module M00899, complete in this genome)
(3) 4-Amino-2-methyl-5-(phosphooxymethyl)pyrimidine <=> 4-Amino-5-hydroxymethyl-2-methylpyrimidine diphosphate. Reaction R04509 (PNA2_1764), as in step 4 of module M00896.
(4) 4-Amino-5-hydroxymethyl-2-methylpyrimidine diphosphate + 4-Methyl-5-(2-phosphooxyethyl)thiazole <=> Thiamin monophosphate. 4-Amino-5-hydroxymethyl-2-methylpyrimidine diphosphate + 4-Methyl-5-(2-phosphooxyethyl)thiazole <=> Diphosphate + Thiamin monophosphate (R03223, EC 2.5.1.3). Catalysed by thiamine-phosphate pyrophosphorylase: PNA2_1765; hydroxymethylpyrimidine kinase / phosphomethylpyrimidine kinase / thiamine-phosphate diphosphorylase: PNA2_1764.

Serine biosynthesis, glycerate-3P => serine (module M00020, complete in this genome)
(1) 3-Phospho-D-glycerate <=> 3-Phosphonooxypyruvate. 3-Phospho-D-glycerate + NAD+ <=> 3-Phosphonooxypyruvate + NADH + H+ (R01513, EC 1.1.1.95). Catalysed by D-3-phosphoglycerate dehydrogenase / 2-oxoglutarate reductase: PNA2_1969.
(2) 3-Phosphonooxypyruvate <=> O-Phospho-L-serine. O-Phospho-L-serine + 2-Oxoglutarate <=> 3-Phosphonooxypyruvate + L-Glutamate (R04173, EC 2.6.1.52). Catalysed by phosphoserine transaminase: PNA2_1885.
(3) O-Phospho-L-serine <=> L-Serine. O-Phospho-L-serine + H2O <=> L-Serine + Orthophosphate (R00582, EC 3.1.3.3). Catalysed by phosphoserine phosphatase: PNA2_0472.

C10-C20 isoprenoid biosynthesis, bacteria (module M00364, complete in this genome)
(1) Dimethylallyl diphosphate + Isopentenyl diphosphate <=> Geranyl diphosphate. Dimethylallyl diphosphate + Isopentenyl diphosphate <=> Diphosphate + Geranyl diphosphate (R01658, EC 2.5.1.1). Catalysed by geranylgeranyl diphosphate synthase, type I: PNA2_1486.
(2) Geranyl diphosphate + Isopentenyl diphosphate <=> trans,trans-Farnesyl diphosphate. Geranyl diphosphate + Isopentenyl diphosphate <=> Diphosphate + trans,trans-Farnesyl diphosphate (R02003, EC 2.5.1.10). Catalysed by geranylgeranyl diphosphate synthase, type I: PNA2_1486.
(3) trans,trans-Farnesyl diphosphate + Isopentenyl diphosphate <=> Geranylgeranyl diphosphate. trans,trans-Farnesyl diphosphate + Isopentenyl diphosphate <=> Diphosphate + Geranylgeranyl diphosphate (R02061, EC 2.5.1.29). Catalysed by geranylgeranyl diphosphate synthase, type I: PNA2_1486.

Pentose phosphate pathway, archaea, fructose-6P => ribose-5P (module M00580, complete in this genome)
(1) D-Fructose 6-phosphate <=> D-arabino-Hex-3-ulose 6-phosphate. D-arabino-Hex-3-ulose 6-phosphate <=> D-Fructose 6-phosphate (R05339, EC 5.3.1.27). Catalysed by 3-hexulose-6-phosphate synthase / 6-phospho-3-hexuloisomerase: PNA2_0868.
(2) D-arabino-Hex-3-ulose 6-phosphate <=> D-Ribulose 5-phosphate. D-Ribulose 5-phosphate + Formaldehyde <=> D-arabino-Hex-3-ulose 6-phosphate (R05338, EC 4.1.2.43). Catalysed by 3-hexulose-6-phosphate synthase / 6-phospho-3-hexuloisomerase: PNA2_0868.
(3) D-Ribulose 5-phosphate <=> D-Ribose 5-phosphate. D-Ribose 5-phosphate <=> D-Ribulose 5-phosphate (R01056, EC 5.3.1.6). Catalysed by ribose 5-phosphate isomerase A: PNA2_1958.

Arginine biosynthesis, ornithine => arginine (module M00844, complete in this genome)
(1) Carbamoyl phosphate + L-Ornithine <=> L-Citrulline. Carbamoyl phosphate + L-Ornithine <=> Orthophosphate + L-Citrulline (R01398, EC 2.1.3.3). Catalysed by ornithine carbamoyltransferase: PNA2_1370.
(2) L-Citrulline + L-Aspartate <=> N-(L-Arginino)succinate. ATP + L-Citrulline + L-Aspartate <=> AMP + Diphosphate + N-(L-Arginino)succinate (R01954, EC 6.3.4.5). Catalysed by argininosuccinate synthase: PNA2_0494.
(3) N-(L-Arginino)succinate <=> L-Arginine + Fumarate. N-(L-Arginino)succinate <=> Fumarate + L-Arginine (R01086, EC 4.3.2.1). Catalysed by argininosuccinate lyase: PNA2_0495.

GDP-Man biosynthesis, Fru-6P => GDP-Man (module M01000, complete in this genome)
(1) D-Fructose 6-phosphate <=> D-Mannose 6-phosphate. D-Mannose 6-phosphate <=> D-Fructose 6-phosphate (R00772, EC 5.3.1.8). Catalysed by mannose-1-phosphate guanylyltransferase / mannose-6-phosphate isomerase: PNA2_1456.
(2) D-Mannose 6-phosphate <=> D-Mannose 1-phosphate (R01818, EC 5.4.2.8). Catalysed by phosphomannomutase / phosphoglucomutase: PNA2_1458.
(3) D-Mannose 1-phosphate <=> GDP-mannose. GTP + D-Mannose 1-phosphate <=> Diphosphate + GDP-mannose (R00885, EC 2.7.7.13). Catalysed by mannose-1-phosphate guanylyltransferase: PNA2_0291, PNA2_1545; mannose-1-phosphate guanylyltransferase / mannose-6-phosphate isomerase: PNA2_1456.

UDP-ManNAcA biosynthesis, UDP-GlcNAc => UDP-ManNAcA (module M01014, complete in this genome)
(1) UDP-N-acetyl-alpha-D-glucosamine <=> UDP-N-acetyl-D-mannosamine (R00420, EC 5.1.3.14). Catalysed by UDP-N-acetylglucosamine 2-epimerase (non-hydrolysing): PNA2_0198.
(2) UDP-N-acetyl-D-mannosamine <=> UDP-N-acetyl-D-mannosaminouronate. UDP-N-acetyl-D-mannosamine + 2 NAD+ + H2O <=> UDP-N-acetyl-D-mannosaminouronate + 2 NADH + 2 H+ (R03317, EC 1.1.1.336). Catalysed by UDP-N-acetyl-D-mannosaminuronic acid dehydrogenase: PNA2_0200, PNA2_1018.

Reductive pentose phosphate cycle (Calvin cycle) (module M00165, partly present)
(1) CO2 + D-Ribulose 1,5-bisphosphate <=> 3-Phospho-D-glycerate. D-Ribulose 1,5-bisphosphate + CO2 + H2O <=> 2 3-Phospho-D-glycerate (R00024, EC 4.1.1.39). Catalysed by ribulose-bisphosphate carboxylase large chain: PNA2_1620.
(2) 3-Phospho-D-glycerate <=> 3-Phospho-D-glyceroyl phosphate. Reaction R01512 (PNA2_1706), as in step 7 of module M00001.
(3) 3-Phospho-D-glyceroyl phosphate <=> D-Glyceraldehyde 3-phosphate. Reaction R01061 (PNA2_0429), as in step 6 of module M00001. Alternatively: Reaction R01063 (PNA2_0429), as in step 6 of module M00001.
(4) D-Glyceraldehyde 3-phosphate <=> Glycerone phosphate. Reaction R01015 (PNA2_0471), as in step 5 of module M00001.
(5) D-Glyceraldehyde 3-phosphate + Glycerone phosphate <=> D-Fructose 1,6-bisphosphate. Reaction R01068 (PNA2_1387, PNA2_0621), as in step 4 of module M00001.
(6) D-Fructose 1,6-bisphosphate <=> D-Fructose 6-phosphate. Reaction R00762 (PNA2_1387), as in step 8 of module M00003.
(7) D-Fructose 6-phosphate + D-Glyceraldehyde 3-phosphate <=> D-Erythrose 4-phosphate + D-Xylulose 5-phosphate (R01067, EC 2.2.1.1). Catalysed by transketolase: PNA2_0322, PNA2_0323.
(8) D-Erythrose 4-phosphate + Glycerone phosphate <=> Sedoheptulose 1,7-bisphosphate. Sedoheptulose 1,7-bisphosphate <=> Glycerone phosphate + D-Erythrose 4-phosphate (R01829, EC 4.1.2.13). Catalysed by fructose-bisphosphate aldolase, class I: PNA2_0621.
(9) From the product of step 7: D-Erythrose 4-phosphate + D-Fructose 6-phosphate <=> Sedoheptulose 7-phosphate + D-Glyceraldehyde 3-phosphate. Reaction R08575. No gene is listed for this step.
(10) From the product of step 8: Sedoheptulose 1,7-bisphosphate <=> Sedoheptulose 7-phosphate. Reaction R01845. No gene is listed for this step.
(11) Sedoheptulose 7-phosphate + D-Glyceraldehyde 3-phosphate <=> D-Ribose 5-phosphate + D-Xylulose 5-phosphate (R01641, EC 2.2.1.1). Catalysed by transketolase: PNA2_0322, PNA2_0323.
(12) D-Ribose 5-phosphate <=> D-Ribulose 5-phosphate. Reaction R01056 (PNA2_1958), as in step 3 of module M00580.
(13) From the product of step 11: D-Xylulose 5-phosphate <=> D-Ribulose 5-phosphate. Reaction R01529. No gene is listed for this step.
(14) D-Ribulose 5-phosphate <=> D-Ribulose 1,5-bisphosphate. Reaction R01523. No gene is listed for this step.

Valine/isoleucine biosynthesis, pyruvate => valine / 2-oxobutanoate => isoleucine (module M00019, partly present)
(1) Pyruvate <=> (S)-2-Acetolactate. (S)-2-Acetolactate + CO2 <=> 2 Pyruvate (R00226, EC 2.2.1.6). Catalysed by acetolactate synthase I/II/III large subunit: PNA2_1346.
(2) (S)-2-Acetolactate <=> 3-Hydroxy-3-methyl-2-oxobutanoic acid (R05071, EC 1.1.1.86). Catalysed by ketol-acid reductoisomerase: PNA2_1345.
(3) 3-Hydroxy-3-methyl-2-oxobutanoic acid => (R)-2,3-Dihydroxy-3-methylbutanoate. (R)-2,3-Dihydroxy-3-methylbutanoate + NADP+ <=> 3-Hydroxy-3-methyl-2-oxobutanoic acid + NADPH + H+ (R04440, EC 1.1.1.86). Catalysed by ketol-acid reductoisomerase: PNA2_1345.
  Alternative to steps 2-3: (S)-2-Acetolactate => (R)-2,3-Dihydroxy-3-methylbutanoate. (R)-2,3-Dihydroxy-3-methylbutanoate + NADP+ <=> (S)-2-Acetolactate + NADPH + H+ (R04439, EC 1.1.1.86). Catalysed by ketol-acid reductoisomerase: PNA2_1345.
(4) (R)-2,3-Dihydroxy-3-methylbutanoate <=> 3-Methyl-2-oxobutanoic acid. (R)-2,3-Dihydroxy-3-methylbutanoate <=> 3-Methyl-2-oxobutanoic acid + H2O (R04441, EC 4.2.1.9). Catalysed by dihydroxy-acid dehydratase: PNA2_1339.
(5) 3-Methyl-2-oxobutanoic acid <=> L-Valine. Reaction R01214. No gene is listed for this step.
(6) New starting compound: 2-Oxobutanoate <=> (S)-2-Aceto-2-hydroxybutanoate. Pyruvate + 2-Oxobutanoate <=> (S)-2-Aceto-2-hydroxybutanoate + CO2 (R08648, EC 2.2.1.6). Catalysed by acetolactate synthase I/II/III large subunit: PNA2_1346.
(7) (S)-2-Aceto-2-hydroxybutanoate <=> (R)-3-Hydroxy-3-methyl-2-oxopentanoate (R05069, EC 1.1.1.86). Catalysed by ketol-acid reductoisomerase: PNA2_1345.
(8) (R)-3-Hydroxy-3-methyl-2-oxopentanoate => (R)-2,3-Dihydroxy-3-methylpentanoate. (R)-2,3-Dihydroxy-3-methylpentanoate + NADP+ <=> (R)-3-Hydroxy-3-methyl-2-oxopentanoate + NADPH + H+ (R05068, EC 1.1.1.86). Catalysed by ketol-acid reductoisomerase: PNA2_1345.
(9) (R)-2,3-Dihydroxy-3-methylpentanoate <=> (S)-3-Methyl-2-oxopentanoic acid. (R)-2,3-Dihydroxy-3-methylpentanoate <=> (S)-3-Methyl-2-oxopentanoic acid + H2O (R05070, EC 4.2.1.9). Catalysed by dihydroxy-acid dehydratase: PNA2_1339.
(10) (S)-3-Methyl-2-oxopentanoic acid <=> L-Isoleucine. Reaction R02199. No gene is listed for this step.

De novo purine biosynthesis, PRPP + glutamine => IMP (module M00048, partly present)
(1) 5-Phospho-alpha-D-ribose 1-diphosphate + L-Glutamine <=> 5-Phosphoribosylamine. 5-Phosphoribosylamine + Diphosphate + L-Glutamate <=> L-Glutamine + 5-Phospho-alpha-D-ribose 1-diphosphate + H2O (R01072, EC 2.4.2.14). Catalysed by amidophosphoribosyltransferase: PNA2_0758.
(2) 5-Phosphoribosylamine <=> 5'-Phosphoribosylglycinamide. ATP + 5-Phosphoribosylamine + Glycine <=> ADP + Orthophosphate + 5'-Phosphoribosylglycinamide (R04144, EC 6.3.4.13). Catalysed by phosphoribosylamine---glycine ligase: PNA2_0940.
(3) 5'-Phosphoribosylglycinamide <=> 5'-Phosphoribosyl-N-formylglycinamide. Formate + ATP + 5'-Phosphoribosylglycinamide <=> ADP + Orthophosphate + 5'-Phosphoribosyl-N-formylglycinamide (R06974, EC 6.3.1.21). Catalysed by phosphoribosylglycinamide formyltransferase 2: PNA2_0936.
(4) 5'-Phosphoribosyl-N-formylglycinamide <=> 2-(Formamido)-N1-(5'-phosphoribosyl)acetamidine. ATP + 5'-Phosphoribosyl-N-formylglycinamide + L-Glutamine + H2O <=> ADP + Orthophosphate + 2-(Formamido)-N1-(5'-phosphoribosyl)acetamidine + L-Glutamate (R04463, EC 6.3.5.3). Catalysed by phosphoribosylformylglycinamidine synthase subunit PurS: PNA2_0853; phosphoribosylformylglycinamidine synthase subunit PurQ / glutaminase: PNA2_0854; phosphoribosylformylglycinamidine synthase subunit PurL: PNA2_0855.
(5) 2-(Formamido)-N1-(5'-phosphoribosyl)acetamidine <=> Aminoimidazole ribotide. ATP + 2-(Formamido)-N1-(5'-phosphoribosyl)acetamidine <=> ADP + Orthophosphate + Aminoimidazole ribotide (R04208, EC 6.3.3.1). Catalysed by phosphoribosylformylglycinamidine cyclo-ligase: PNA2_0933.
(6) Aminoimidazole ribotide <=> 5-Carboxyamino-1-(5-phospho-D-ribosyl)imidazole. Reaction R07404. No gene is listed for this step.
(7) 5-Carboxyamino-1-(5-phospho-D-ribosyl)imidazole <=> 1-(5-Phospho-D-ribosyl)-5-amino-4-imidazolecarboxylate (R07405, EC 5.4.99.18). Catalysed by 5-(carboxyamino)imidazole ribonucleotide mutase: PNA2_0937.
(8) 1-(5-Phospho-D-ribosyl)-5-amino-4-imidazolecarboxylate <=> 1-(5'-Phosphoribosyl)-5-amino-4-(N-succinocarboxamide)-imidazole. ATP + 1-(5-Phospho-D-ribosyl)-5-amino-4-imidazolecarboxylate + L-Aspartate <=> ADP + Orthophosphate + 1-(5'-Phosphoribosyl)-5-amino-4-(N-succinocarboxamide)-imidazole (R04591, EC 6.3.2.6). Catalysed by phosphoribosylaminoimidazole-succinocarboxamide synthase: PNA2_0757.
(9) 1-(5'-Phosphoribosyl)-5-amino-4-(N-succinocarboxamide)-imidazole <=> 1-(5'-Phosphoribosyl)-5-amino-4-imidazolecarboxamide. 1-(5'-Phosphoribosyl)-5-amino-4-(N-succinocarboxamide)-imidazole <=> Fumarate + 1-(5'-Phosphoribosyl)-5-amino-4-imidazolecarboxamide (R04559, EC 4.3.2.2). Catalysed by adenylosuccinate lyase: PNA2_1866.
(10) 1-(5'-Phosphoribosyl)-5-amino-4-imidazolecarboxamide <=> 1-(5'-Phosphoribosyl)-5-formamido-4-imidazolecarboxamide. Formate + ATP + 1-(5'-Phosphoribosyl)-5-amino-4-imidazolecarboxamide <=> ADP + Orthophosphate + 1-(5'-Phosphoribosyl)-5-formamido-4-imidazolecarboxamide (R06975, EC 6.3.4.23). Catalysed by 5-formaminoimidazole-4-carboxamide-1-(beta)-D-ribofuranosyl 5'-monophosphate synthetase: PNA2_0941, PNA2_1924.
(11) 1-(5'-Phosphoribosyl)-5-formamido-4-imidazolecarboxamide <=> IMP. Reaction R01127. No gene is listed for this step.

Citrate cycle (TCA cycle, Krebs cycle) (module M00009, partly present)
(1) Acetyl-CoA + Oxaloacetate <=> Citrate. Reaction R00351 (PNA2_1609), as in step 1 of module M00010.
(2) Citrate <=> Isocitrate. Reaction R01325 (PNA2_1607), as in step 2 of module M00010. Then: Reaction R01900 (PNA2_1607), as in step 2 of module M00010. Alternatively: Reaction R01324 (PNA2_1607), as in step 2 of module M00010.
(3) Isocitrate <=> 2-Oxoglutarate. Reaction R01899 (PNA2_1608), as in step 3 of module M00010. Then: Reaction R00268 (PNA2_1608), as in step 3 of module M00010. Alternatively: Reaction R00267 (PNA2_1608), as in step 3 of module M00010.
(4) 2-Oxoglutarate + Enzyme N6-(lipoyl)lysine => [Dihydrolipoyllysine-residue succinyltransferase] S-succinyldihydrolipoyllysine. Reaction R00621 then R03316 or R01700. No gene is listed for this step.
(5) [Dihydrolipoyllysine-residue succinyltransferase] S-succinyldihydrolipoyllysine => Succinyl-CoA + Enzyme N6-(dihydrolipoyl)lysine. Reaction R02570. No gene is listed for this step.
(6) Enzyme N6-(dihydrolipoyl)lysine <=> Enzyme N6-(lipoyl)lysine. Reaction R07618. No gene is listed for this step.
  Alternative to steps 4-5: 2-Oxoglutarate <=> Succinyl-CoA. 2 Reduced ferredoxin + Succinyl-CoA + CO2 + 2 H+ <=> 2 Oxidized ferredoxin + 2-Oxoglutarate + CoA (R01197, EC 1.2.7.11, 1.2.7.3). Catalysed by 2-oxoglutarate/2-oxoacid ferredoxin oxidoreductase subunit alpha: PNA2_0253, PNA2_0256; 2-oxoglutarate/2-oxoacid ferredoxin oxidoreductase subunit beta: PNA2_0252, PNA2_0255; 2-oxoglutarate ferredoxin oxidoreductase subunit delta: PNA2_0257; 2-oxoglutarate ferredoxin oxidoreductase subunit gamma: PNA2_0251, PNA2_0254.
(7) Succinyl-CoA <=> Succinate. Reaction R00405 or R00432 or R00727 or R10343. No gene is listed for this step.
(8) Succinate <=> Fumarate. Reaction R02164. No gene is listed for this step.
(9) Fumarate <=> (S)-Malate. (S)-Malate <=> Fumarate + H2O (R01082, EC 4.2.1.2). Catalysed by fumarate hydratase subunit alpha: PNA2_0273; fumarate hydratase subunit beta: PNA2_0274.
(10) (S)-Malate <=> Oxaloacetate. Reaction R00342 or R00361. No gene is listed for this step.

Reductive citrate cycle (Arnon-Buchanan cycle) (module M00173, partly present)
(1) Acetyl-CoA <=> Pyruvate. 2 Reduced ferredoxin + Acetyl-CoA + CO2 + 2 H+ <=> 2 Oxidized ferredoxin + Pyruvate + CoA (R01196, EC 1.2.7.1, 1.2.7.11). Catalysed by pyruvate ferredoxin oxidoreductase alpha subunit: PNA2_1297; pyruvate ferredoxin oxidoreductase beta subunit: PNA2_1298; pyruvate ferredoxin oxidoreductase delta subunit: PNA2_1296; 2-oxoglutarate/2-oxoacid ferredoxin oxidoreductase subunit alpha: PNA2_0253, PNA2_0256; 2-oxoglutarate/2-oxoacid ferredoxin oxidoreductase subunit beta: PNA2_0252, PNA2_0255; 2-oxoisovalerate/pyruvate ferredoxin oxidoreductase gamma subunit: PNA2_1292.
(2) Pyruvate <=> Phosphoenolpyruvate. ATP + Pyruvate + H2O <=> AMP + Phosphoenolpyruvate + Orthophosphate (R00199, EC 2.7.9.2). Catalysed by pyruvate, water dikinase: PNA2_0629.
(3) Phosphoenolpyruvate <=> Oxaloacetate. Orthophosphate + Oxaloacetate <=> H2O + Phosphoenolpyruvate + CO2 (R00345, EC 4.1.1.31). Catalysed by phosphoenolpyruvate carboxylase: PNA2_0537.
  Alternative to steps 2-3: Pyruvate <=> Oxaloacetate. ATP + Pyruvate + HCO3- <=> ADP + Orthophosphate + Oxaloacetate (R00344, EC 6.4.1.1). Catalysed by pyruvate carboxylase subunit B: PNA2_1461.
(4) Oxaloacetate <=> (S)-Malate. Reaction R00342. No gene is listed for this step.
(5) (S)-Malate <=> Fumarate. Reaction R01082 (PNA2_0273, PNA2_0274), as in step 9 of module M00009.
(6) Fumarate <=> Succinate. Reaction R02164 or R00402. No gene is listed for this step.
(7) Succinate <=> Succinyl-CoA. Reaction R00405. No gene is listed for this step.
(8) Succinyl-CoA <=> 2-Oxoglutarate. Reaction R01197 (PNA2_0253, PNA2_0256, PNA2_0252, PNA2_0255, PNA2_0257, PNA2_0251, PNA2_0254), as in the alternative to steps 4-5 of module M00009.
(9) 2-Oxoglutarate <=> Isocitrate. Reaction R00267 (PNA2_1608), as in step 3 of module M00010.
(10) Isocitrate <=> cis-Aconitate. Reaction R01900 (PNA2_1607), as in step 2 of module M00010.
(11) cis-Aconitate <=> Citrate. Reaction R01325 (PNA2_1607), as in step 2 of module M00010.
(12) Citrate <=> (3S)-Citryl-CoA. Reaction R01322. No gene is listed for this step.
(13) (3S)-Citryl-CoA <=> Oxaloacetate + Acetyl-CoA. Reaction R00354. No gene is listed for this step.

Deoxyribonucleotide biosynthesis, ADP/GDP/CDP/UDP => dATP/dGTP/dCTP/dUTP (module M00053, partly present)
(1) ADP <=> dADP. dADP + Thioredoxin disulfide + H2O <=> Thioredoxin + ADP (R02017, EC 1.17.4.1). Catalysed by ribonucleoside-diphosphate reductase alpha chain: PNA2_0991.
(2) dADP <=> dATP. ATP + dADP <=> ADP + dATP (R01137, EC 2.7.4.6). Catalysed by nucleoside-diphosphate kinase: PNA2_1350.
(3) New starting compound: GDP <=> dGDP. dGDP + Thioredoxin disulfide + H2O <=> GDP + Thioredoxin (R02019, EC 1.17.4.1). Catalysed by ribonucleoside-diphosphate reductase alpha chain: PNA2_0991.
(4) dGDP <=> dGTP. ATP + dGDP <=> ADP + dGTP (R01857, EC 2.7.4.6). Catalysed by nucleoside-diphosphate kinase: PNA2_1350.
(5) New starting compound: CDP <=> dCDP. dCDP + Thioredoxin disulfide + H2O <=> Thioredoxin + CDP (R02024, EC 1.17.4.1). Catalysed by ribonucleoside-diphosphate reductase alpha chain: PNA2_0991.
(6) dCDP <=> dCTP. ATP + dCDP <=> ADP + dCTP (R02326, EC 2.7.4.6). Catalysed by nucleoside-diphosphate kinase: PNA2_1350.
(7) New starting compound: UDP <=> dUDP. dUDP + Thioredoxin disulfide + H2O <=> Thioredoxin + UDP (R02018, EC 1.17.4.1). Catalysed by ribonucleoside-diphosphate reductase alpha chain: PNA2_0991.
(8) dUDP <=> dUTP. ATP + dUDP <=> ADP + dUTP (R02331, EC 2.7.4.6). Catalysed by nucleoside-diphosphate kinase: PNA2_1350.

Riboflavin biosynthesis, plants and bacteria, GTP => riboflavin/FMN/FAD (module M00125, partly present)
(1) GTP <=> 2,5-Diamino-6-(5-phospho-D-ribosylamino)pyrimidin-4(3H)-one. GTP + 4 H2O <=> Formate + 2,5-Diamino-6-(5-phospho-D-ribosylamino)pyrimidin-4(3H)-one + 2 Orthophosphate (R00425, EC 3.5.4.25). Catalysed by 3,4-dihydroxy 2-butanone 4-phosphate synthase / GTP cyclohydrolase II: PNA2_0243.
(2) 2,5-Diamino-6-(5-phospho-D-ribosylamino)pyrimidin-4(3H)-one <=> 5-Amino-6-(5'-phosphoribosylamino)uracil. 2,5-Diamino-6-(5-phospho-D-ribosylamino)pyrimidin-4(3H)-one + H2O <=> 5-Amino-6-(5'-phosphoribosylamino)uracil + Ammonia (R03459, EC 3.5.4.26). Catalysed by diaminohydroxyphosphoribosylaminopyrimidine deaminase / 5-amino-6-(5-phosphoribosylamino)uracil reductase: PNA2_0245.
(3) 5-Amino-6-(5'-phosphoribosylamino)uracil <=> 5-Amino-6-(5'-phospho-D-ribitylamino)uracil. 5-Amino-6-(5'-phospho-D-ribitylamino)uracil + NADP+ <=> 5-Amino-6-(5'-phosphoribosylamino)uracil + NADPH + H+ (R03458, EC 1.1.1.193). Catalysed by diaminohydroxyphosphoribosylaminopyrimidine deaminase / 5-amino-6-(5-phosphoribosylamino)uracil reductase: PNA2_0245.
(4) 5-Amino-6-(5'-phospho-D-ribitylamino)uracil <=> 5-Amino-6-(1-D-ribitylamino)uracil. Reaction R07280. No gene is listed for this step.
(5) New starting compound: D-Ribulose 5-phosphate <=> L-3,4-Dihydroxybutan-2-one 4-phosphate. D-Ribulose 5-phosphate <=> L-3,4-Dihydroxybutan-2-one 4-phosphate + Formate (R07281, EC 4.1.99.12). Catalysed by 3,4-dihydroxy 2-butanone 4-phosphate synthase / GTP cyclohydrolase II: PNA2_0243.
(6) 5-Amino-6-(1-D-ribitylamino)uracil + L-3,4-Dihydroxybutan-2-one 4-phosphate <=> 6,7-Dimethyl-8-(D-ribityl)lumazine. 5-Amino-6-(1-D-ribitylamino)uracil + L-3,4-Dihydroxybutan-2-one 4-phosphate <=> 6,7-Dimethyl-8-(D-ribityl)lumazine + 2 H2O + Orthophosphate (R04457, EC 2.5.1.78). Catalysed by 6,7-dimethyl-8-ribityllumazine synthase: PNA2_0241.
(7) 6,7-Dimethyl-8-(D-ribityl)lumazine <=> Riboflavin. 2 6,7-Dimethyl-8-(D-ribityl)lumazine <=> Riboflavin + 5-Amino-6-(1-D-ribitylamino)uracil (R00066, EC 2.5.1.9). Catalysed by riboflavin synthase: PNA2_0244.
(8) Riboflavin <=> FMN. Reaction R00549. No gene is listed for this step.
(9) FMN <=> FAD. ATP + FMN <=> Diphosphate + FAD (R00161, EC 2.7.7.2). Catalysed by FAD synthetase: PNA2_1376.

Methionine biosynthesis, aspartate => homoserine => methionine (module M00017, partly present)
(1) L-Aspartate <=> 4-Phospho-L-aspartate. Reaction R00480 (PNA2_1710, PNA2_1711), as in step 1 of module M00018.
(2) 4-Phospho-L-aspartate <=> L-Aspartate 4-semialdehyde. Reaction R02291 (PNA2_1707), as in step 2 of module M00018.
(3) L-Aspartate 4-semialdehyde <=> L-Homoserine. Reaction R01773 (PNA2_1488), as in step 3 of module M00018. Alternatively: Reaction R01775 (PNA2_1488), as in step 3 of module M00018.
(4) L-Homoserine <=> O-Succinyl-L-homoserine. Reaction R01777. No gene is listed for this step.
(5) O-Succinyl-L-homoserine <=> L-Cystathionine. O-Succinyl-L-homoserine + L-Cysteine <=> L-Cystathionine + Succinate (R03260, EC 2.5.1.48). Catalysed by cystathionine gamma-synthase: PNA2_1493.
(6) From the product of step 3: L-Homoserine <=> O-Phospho-L-homoserine. Reaction R01771 (PNA2_1709), as in step 4 of module M00018.
(7) O-Phospho-L-homoserine <=> L-Cystathionine. Reaction R13363. No gene is listed for this step.
(8) L-Cystathionine <=> L-Homocysteine. Reaction R01286. No gene is listed for this step.
(9) L-Homocysteine <=> L-Methionine. 5-Methyltetrahydropteroyltri-L-glutamate + L-Homocysteine <=> Tetrahydropteroyltri-L-glutamate + L-Methionine (R04405, EC 2.1.1.14). Catalysed by 5-methyltetrahydropteroyltriglutamate--homocysteine methyltransferase: PNA2_1490, PNA2_1491.

Cobalamin biosynthesis, cobyrinate a,c-diamide => cobalamin (module M00122, partly present)
(1) Cob(II)yrinate a,c diamide <=> Adenosyl cobyrinate a,c diamide. 2 ATP + 2 Cob(II)yrinate a,c diamide + [Reduced NADPH---hemoprotein reductase] <=> 2 Triphosphate + 2 Adenosyl cobyrinate a,c diamide + [Oxidized NADPH---hemoprotein reductase] (R12184, EC 2.5.1.17). Catalysed by cob(I)alamin adenosyltransferase: PNA2_1284; cob(I)alamin adenosyltransferase: PNA2_0615.
(2) Adenosyl cobyrinate a,c diamide <=> Adenosyl cobyrinate hexaamide. Adenosyl cobyrinate a,c diamide + 4 L-Glutamine + 4 ATP + 4 H2O <=> Adenosyl cobyrinate hexaamide + 4 L-Glutamate + 4 Orthophosphate + 4 ADP (R05225, EC 6.3.5.10). Catalysed by adenosylcobyric acid synthase: PNA2_0993.
(3) Adenosyl cobyrinate hexaamide <=> Adenosyl cobinamide. ATP + Adenosyl cobyrinate hexaamide + (R)-1-Aminopropan-2-ol <=> ADP + Orthophosphate + Adenosyl cobinamide (R07302, EC 6.3.1.10). Catalysed by adenosylcobinamide-phosphate synthase: PNA2_0998.
(4) Adenosyl cobinamide <=> Adenosyl cobinamide phosphate. Reaction R05221 or R06558. No gene is listed for this step.
  Alternative to steps 3-4: Adenosyl cobyrinate hexaamide <=> Adenosyl cobinamide phosphate. Adenosyl cobyrinate hexaamide + D-1-Aminopropan-2-ol O-phosphate + ATP <=> Adenosyl cobinamide phosphate + ADP + Orthophosphate (R06529, EC 6.3.1.10). Catalysed by adenosylcobinamide-phosphate synthase: PNA2_0998.
(5) Adenosyl cobinamide phosphate <=> Adenosine-GDP-cobinamide. Adenosyl cobinamide phosphate + GTP <=> Adenosine-GDP-cobinamide + Diphosphate (R05222, EC 2.7.7.62). Catalysed by adenosylcobinamide-phosphate guanylyltransferase: PNA2_0995.
(6) New starting compound: Dimethylbenzimidazole <=> N1-(5-Phospho-alpha-D-ribosyl)-5,6-dimethylbenzimidazole. Reaction R04148. No gene is listed for this step.
(7) N1-(5-Phospho-alpha-D-ribosyl)-5,6-dimethylbenzimidazole <=> alpha-Ribazole. Reaction R04594. No gene is listed for this step.
(8) Adenosine-GDP-cobinamide + alpha-Ribazole <=> Cobamide coenzyme. Cobamide coenzyme + GMP <=> Adenosine-GDP-cobinamide + alpha-Ribazole (R05223, EC 2.7.8.26). Catalysed by adenosylcobinamide-GDP ribazoletransferase: PNA2_0996.

Lysine biosynthesis, mediated by LysW, 2-aminoadipate => lysine (module M00031, partly present)
(1) L-2-Aminoadipate <=> LysW-gamma-L-alpha-aminoadipate. L-2-Aminoadipate + alpha-Aminoadipate carrier protein LysW + ATP <=> LysW-gamma-L-alpha-aminoadipate + ADP + Orthophosphate (R09775, EC 6.3.2.43). Catalysed by alpha-aminoadipate-LysW ligase/glutamate-LysW ligase: PNA2_0329, PNA2_0499.
(2) LysW-gamma-L-alpha-aminoadipate <=> LysW-gamma-L-alpha-aminoadipyl 6-phosphate. LysW-gamma-L-alpha-aminoadipate + ATP <=> LysW-gamma-L-alpha-aminoadipyl 6-phosphate + ADP (R09776, EC 2.7.2.17). Catalysed by [amino group carrier protein]-L-2-aminoadipate/L-glutamate 6-kinase: PNA2_0327.
(3) LysW-gamma-L-alpha-aminoadipyl 6-phosphate <=> LysW-gamma-L-alpha-aminoadipate 6-semialdehyde. LysW-gamma-L-alpha-aminoadipyl 6-phosphate + NADPH + H+ <=> LysW-gamma-L-alpha-aminoadipate 6-semialdehyde + NADP+ + Orthophosphate (R09777, EC 1.2.1.103). Catalysed by [amino group carrier protein]-6-phospho-L-2-aminoadipate/5-phospho-L-glutamate reductase: PNA2_0328.
(4) LysW-gamma-L-alpha-aminoadipate 6-semialdehyde <=> LysW-gamma-L-lysine. LysW-gamma-L-alpha-aminoadipate 6-semialdehyde + L-Glutamate <=> LysW-gamma-L-lysine + 2-Oxoglutarate (R09778, EC 2.6.1.118). Catalysed by [amino-group carrier protein]-gamma-(L-lysyl/L-ornithyl)-L-glutamate aminotransferase: PNA2_0326.
(5) LysW-gamma-L-lysine <=> L-Lysine. LysW-gamma-L-lysine + H2O <=> L-Lysine + alpha-Aminoadipate carrier protein LysW (R09779, EC 3.5.1.130). Catalysed by [amino group carrier protein]-lysine/ornithine hydrolase: PNA2_0325.

NAD biosynthesis, aspartate => quinolinate => NAD (module M00115, partly present)
(1) L-Aspartate <=> Iminoaspartate. L-Aspartate + Oxygen <=> Iminoaspartate + Hydrogen peroxide (R00481, EC 1.4.3.16). Catalysed by L-aspartate oxidase: PNA2_0536.
(2) Iminoaspartate <=> Quinolinate. Quinolinate + 2 H2O + Orthophosphate <=> Iminoaspartate + Glycerone phosphate (R04292, EC 2.5.1.72). Catalysed by quinolinate synthase: PNA2_0534.
(3) Quinolinate <=> Nicotinate D-ribonucleotide. Nicotinate D-ribonucleotide + Diphosphate + CO2 <=> Quinolinate + 5-Phospho-alpha-D-ribose 1-diphosphate (R03348, EC 2.4.2.19). Catalysed by nicotinate-nucleotide pyrophosphorylase (carboxylating): PNA2_0531.
(4) Nicotinate D-ribonucleotide <=> Deamino-NAD+. ATP + Nicotinate D-ribonucleotide <=> Diphosphate + Deamino-NAD+ (R03005, EC 2.7.7.1). Catalysed by nicotinamide-nucleotide adenylyltransferase: PNA2_1095.
